Biosynthesis of secondary metabolites - Bacillus subtilis subsp. subtilis BSP1 (part 2 of 3)
KEGG pathway bsl01110
Organism: Bacillus subtilis subsp. subtilis BSP1 (Prokaryotes > Bacteria > Bacilli > Bacillus)
Projected from a reference pathway through KEGG orthologs, so not all of it need apply to this organism.

Lysine biosynthesis, DAP aminotransferase pathway, aspartate => lysine (module M00527, partly present):
(1) L-Aspartate <=> 4-Phospho-L-aspartate. Reaction R00480 (A7A1_1574, A7A1_3099, A7A1_3408), as in step 1 of module M00018.
(2) 4-Phospho-L-aspartate <=> L-Aspartate 4-semialdehyde. Reaction R02291 (A7A1_3409), as in step 2 of module M00018.
(3) L-Aspartate 4-semialdehyde <=> (2S,4S)-4-Hydroxy-2,3,4,5-tetrahydrodipicolinate. L-Aspartate 4-semialdehyde + Pyruvate <=> (2S,4S)-4-Hydroxy-2,3,4,5-tetrahydrodipicolinate + H2O (R10147, EC 4.3.3.7). Catalysed by 4-hydroxy-tetrahydrodipicolinate synthase: A7A1_3407.
(4) (2S,4S)-4-Hydroxy-2,3,4,5-tetrahydrodipicolinate <=> 2,3,4,5-Tetrahydrodipicolinate. 2,3,4,5-Tetrahydrodipicolinate + NAD+ + H2O <=> (2S,4S)-4-Hydroxy-2,3,4,5-tetrahydrodipicolinate + NADH + H+ (R04198, EC 1.17.1.8). Catalysed by 4-hydroxy-tetrahydrodipicolinate reductase: A7A1_2938. Alternatively: 2,3,4,5-Tetrahydrodipicolinate + NADP+ + H2O <=> (2S,4S)-4-Hydroxy-2,3,4,5-tetrahydrodipicolinate + NADPH + H+ (R04199, EC 1.17.1.8). Catalysed by 4-hydroxy-tetrahydrodipicolinate reductase: A7A1_2938.
(5) 2,3,4,5-Tetrahydrodipicolinate <=> LL-2,6-Diaminoheptanedioate. Reaction R07613. No gene is listed for this step.
(6) LL-2,6-Diaminoheptanedioate <=> meso-2,6-Diaminoheptanedioate. Reaction R02735. No gene is listed for this step.
(7) meso-2,6-Diaminoheptanedioate <=> L-Lysine. meso-2,6-Diaminoheptanedioate <=> L-Lysine + CO2 (R00451, EC 4.1.1.20). Catalysed by diaminopimelate decarboxylase: A7A1_3031.

Tryptophan biosynthesis, chorismate => tryptophan (module M00023, partly present):
(1) Chorismate <=> Anthranilate. Chorismate + Ammonia <=> Anthranilate + Pyruvate + H2O (R00985, EC 4.1.3.27). Catalysed by anthranilate synthase component I: A7A1_2957. Alternatively: Chorismate + L-Glutamine <=> Anthranilate + Pyruvate + L-Glutamate (R00986, EC 4.1.3.27). Catalysed by anthranilate synthase component I: A7A1_2957.
(2) Anthranilate <=> N-(5-Phospho-D-ribosyl)anthranilate. N-(5-Phospho-D-ribosyl)anthranilate + Diphosphate <=> Anthranilate + 5-Phospho-alpha-D-ribose 1-diphosphate (R01073, EC 2.4.2.18). Catalysed by anthranilate phosphoribosyltransferase: A7A1_2956.
(3) N-(5-Phospho-D-ribosyl)anthranilate <=> 1-(2-Carboxyphenylamino)-1-deoxy-D-ribulose 5-phosphate (R03509, EC 5.3.1.24). Catalysed by phosphoribosylanthranilate isomerase: A7A1_2954.
(4) 1-(2-Carboxyphenylamino)-1-deoxy-D-ribulose 5-phosphate <=> Indoleglycerol phosphate. 1-(2-Carboxyphenylamino)-1-deoxy-D-ribulose 5-phosphate <=> Indoleglycerol phosphate + CO2 + H2O (R03508, EC 4.1.1.48). Catalysed by indole-3-glycerol phosphate synthase: A7A1_2955.
(5) Indoleglycerol phosphate <=> L-Tryptophan. L-Serine + Indoleglycerol phosphate <=> L-Tryptophan + D-Glyceraldehyde 3-phosphate + H2O (R02722, EC 4.2.1.20). Catalysed by tryptophan synthase alpha chain: A7A1_2952; tryptophan synthase beta chain: A7A1_2953.

Ornithine-ammonia cycle (module M00978, partly present):
(1) Ammonia <=> L-Glutamine. ATP + L-Glutamate + Ammonia <=> ADP + Orthophosphate + L-Glutamine (R00253, EC 6.3.1.2). Catalysed by glutamine synthetase: A7A1_3335.
(2) L-Glutamine <=> Carbamoyl phosphate. 2 ATP + L-Glutamine + HCO3- + H2O <=> 2 ADP + Orthophosphate + L-Glutamate + Carbamoyl phosphate (R00575, EC 6.3.5.5). Catalysed by carbamoyl-phosphate synthase large subunit: A7A1_0473, A7A1_0941; carbamoyl-phosphate synthase small subunit: A7A1_0474, A7A1_0940.
(3) Carbamoyl phosphate <=> L-Citrulline. Carbamoyl phosphate + L-Ornithine <=> Orthophosphate + L-Citrulline (R01398, EC 2.1.3.3). Catalysed by ornithine carbamoyltransferase: A7A1_0942.
(4) L-Citrulline <=> N-(L-Arginino)succinate. ATP + L-Citrulline + L-Aspartate <=> AMP + Diphosphate + N-(L-Arginino)succinate (R01954, EC 6.3.4.5). Catalysed by argininosuccinate synthase: A7A1_0735.
(5) N-(L-Arginino)succinate <=> L-Arginine. N-(L-Arginino)succinate <=> Fumarate + L-Arginine (R01086, EC 4.3.2.1). Catalysed by argininosuccinate lyase: A7A1_0736.
(6) L-Arginine <=> CO2 + Ammonia. Reaction R13308. No gene is listed for this step.

Glyoxylate cycle (module M00012, partly present):
(1) Acetyl-CoA + Oxaloacetate <=> Citrate. Citrate + CoA <=> Acetyl-CoA + H2O + Oxaloacetate (R00351, EC 2.3.3.1, 2.3.3.5). Catalysed by citrate synthase: A7A1_0767, A7A1_3628, A7A1_3783.
(2) Citrate <=> cis-Aconitate. Citrate <=> cis-Aconitate + H2O (R01325, EC 4.2.1.3). Catalysed by aconitate hydratase: A7A1_0688.
(3) cis-Aconitate <=> Isocitrate. Isocitrate <=> cis-Aconitate + H2O (R01900, EC 4.2.1.3). Catalysed by aconitate hydratase: A7A1_0688.
(4) Isocitrate <=> Glyoxylate. Reaction R00479. No gene is listed for this step.
(5) Acetyl-CoA + Glyoxylate => (S)-Malate. Reaction R00472 or R00473 then R10612. No gene is listed for this step.
(6) (S)-Malate <=> Oxaloacetate. (S)-Malate + NAD+ <=> Oxaloacetate + NADH + H+ (R00342, EC 1.1.1.37). Catalysed by malate dehydrogenase: A7A1_0769.

Phenylalanine biosynthesis, chorismate => phenylpyruvate => phenylalanine (module M00024, partly present):
(1) Chorismate <=> Prephenate (R01715, EC 5.4.99.5). Catalysed by chorismate mutase: A7A1_2958; chorismate mutase: A7A1_0432; 3-deoxy-7-phosphoheptulonate synthase / chorismate mutase: A7A1_1699.
(2) Prephenate <=> Phenylpyruvate. Prephenate <=> Phenylpyruvate + H2O + CO2 (R01373, EC 4.2.1.51). Catalysed by prephenate dehydratase: A7A1_0431.
(3) Phenylpyruvate <=> L-Phenylalanine. L-Phenylalanine + 2-Oxoglutarate <=> Phenylpyruvate + L-Glutamate (R00694, EC 2.6.1.1, 2.6.1.9). Catalysed by aspartate aminotransferase: A7A1_2926; histidinol-phosphate aminotransferase: A7A1_2951; aspartate aminotransferase: A7A1_3770.

Trehalose biosynthesis, D-glucose-1P => trehalose (module M00565, partly present):
(1) D-Glucose 1-phosphate <=> ADP-glucose. ATP + D-Glucose 1-phosphate <=> Diphosphate + ADP-glucose (R00948, EC 2.7.7.27). Catalysed by glucose-1-phosphate adenylyltransferase: A7A1_2137, A7A1_2138.
(2) ADP-glucose <=> Amylose. ADP-glucose + Amylose <=> ADP + Amylose (R02421, EC 2.4.1.21). Catalysed by starch synthase: A7A1_2139.
(3) Amylose <=> Starch (R02110, EC 2.4.1.18). Catalysed by 1,4-alpha-glucan branching enzyme: A7A1_2136.
(4) Starch <=> Maltodextrin. Reaction R11261. No gene is listed for this step.
(5) Maltodextrin <=> 1-alpha-D-[(1->4)-alpha-D-Glucosyl](n-1)-alpha-D-glucopyranoside. Reaction R01824. No gene is listed for this step.
(6) 1-alpha-D-[(1->4)-alpha-D-Glucosyl](n-1)-alpha-D-glucopyranoside <=> alpha,alpha-Trehalose. Reaction R11256. No gene is listed for this step.

Further reactions:
  3-Oxo-OPC8-CoA <=> OPC6-CoA. OPC6-CoA + Acetyl-CoA <=> CoA + 3-Oxo-OPC8-CoA (R07891, EC 2.3.1.16). Catalysed by acetyl-CoA acyltransferase: A7A1_2501.
  3-Oxo-OPC6-CoA <=> OPC4-CoA. OPC4-CoA + Acetyl-CoA <=> CoA + 3-Oxo-OPC6-CoA (R07895, EC 2.3.1.16). Catalysed by acetyl-CoA acyltransferase: A7A1_2501.
  3-Oxo-OPC4-CoA <=> (+)-7-Isojasmonic acid CoA. (+)-7-Isojasmonic acid CoA + Acetyl-CoA <=> CoA + 3-Oxo-OPC4-CoA (R07899, EC 2.3.1.16). Catalysed by acetyl-CoA acyltransferase: A7A1_2501.
  Geranylgeranyl diphosphate <=> Prephytoene diphosphate. 2 Geranylgeranyl diphosphate <=> Diphosphate + Prephytoene diphosphate (R02065, EC 2.5.1.32). Catalysed by 15-cis-phytoene synthase: A7A1_0897.
  Prephytoene diphosphate <=> 15-cis-Phytoene. Prephytoene diphosphate <=> Diphosphate + 15-cis-Phytoene (R04218, EC 2.5.1.32). Catalysed by 15-cis-phytoene synthase: A7A1_0897.
  Acetyl-CoA <=> Acetoacetyl-CoA. 2 Acetyl-CoA <=> CoA + Acetoacetyl-CoA (R00238, EC 2.3.1.16, 2.3.1.9). Catalysed by acetyl-CoA C-acetyltransferase: A7A1_3625, A7A1_3699; acetyl-CoA acyltransferase: A7A1_2501.
  trans-Anhydromevalonate 5-phosphate <=> Isopentenyl phosphate. trans-Anhydromevalonate 5-phosphate <=> Isopentenyl phosphate + CO2 (R12895, EC 4.1.1.126). Catalysed by flavin prenyltransferase: A7A1_2131.
  Glycolate + Oxygen <=> Glyoxylate + Hydrogen peroxide (R00475, EC 1.1.3.15). Catalysed by glycolate dehydrogenase FAD-linked subunit: A7A1_3179; glycolate dehydrogenase iron-sulfur subunit: A7A1_3178.
  Hydrogen peroxide <=> Oxygen. 2 Hydrogen peroxide <=> Oxygen + 2 H2O (R00009, EC 1.11.1.6). Catalysed by catalase: A7A1_2024, A7A1_2064, A7A1_3844.
  Glycine <=> L-Serine. 5,10-Methylenetetrahydrofolate + Glycine + H2O <=> Tetrahydrofolate + L-Serine (R00945, EC 2.1.2.1). Catalysed by glycine hydroxymethyltransferase: A7A1_1021.
  Hydroxypyruvate <=> D-Glycerate. D-Glycerate + NAD+ <=> Hydroxypyruvate + NADH + H+ (R01388, EC 1.1.1.81). Catalysed by glyoxylate/hydroxypyruvate/2-ketogluconate reductase: A7A1_2688.
  Hydroxypyruvate <=> D-Glycerate. D-Glycerate + NADP+ <=> Hydroxypyruvate + NADPH + H+ (R01392, EC 1.1.1.79, 1.1.1.81). Catalysed by glyoxylate/hydroxypyruvate/2-ketogluconate reductase: A7A1_2688.
  Glycine <=> Ammonia. Glycine + Tetrahydrofolate + NAD+ <=> 5,10-Methylenetetrahydrofolate + Ammonia + CO2 + NADH + H+ (R01221, EC 1.4.1.27). Catalysed by glycine cleavage system P protein (glycine dehydrogenase) subunit 1: A7A1_3586; glycine cleavage system P protein (glycine dehydrogenase) subunit 2: Glycine dehydrogenase (decarboxylating (A7A1_3587); dihydrolipoyl dehydrogenase: A7A1_0566, A7A1_0608, A7A1_3637; glycine cleavage system T protein (aminomethyltransferase): A7A1_3585; glycine cleavage system H protein: A7A1_2498.
  4-Hydroxy-3-polyprenylbenzoate <=> 2-Polyprenylphenol. 2-Polyprenylphenol + CO2 <=> 4-Hydroxy-3-polyprenylbenzoate (R04985, EC 4.1.1.98). Catalysed by flavin prenyltransferase: A7A1_2131.
  2-Methoxy-6-all-trans-polyprenyl-1,4-benzoquinol <=> 5-Methoxy-2-methyl-3-(all-trans-polyprenyl)benzene-1,4-diol. S-Adenosyl-L-methionine + 2-Methoxy-6-all-trans-polyprenyl-1,4-benzoquinol <=> S-Adenosyl-L-homocysteine + 5-Methoxy-2-methyl-3-(all-trans-polyprenyl)benzene-1,4-diol (R09737, EC 2.1.1.201). Catalysed by demethylmenaquinone methyltransferase / 2-methoxy-6-polyprenyl-1,4-benzoquinol methylase: A7A1_2964.
  D-Fructose 6-phosphate <=> D-Mannose 6-phosphate. D-Mannose 6-phosphate <=> D-Fructose 6-phosphate (R00772, EC 5.3.1.8). Catalysed by mannose-6-phosphate isomerase: A7A1_0034, A7A1_1138, A7A1_1391.
  Anthraniloyl-CoA <=> 2-Methylquinolin-4-ol. Anthraniloyl-CoA + 2 Malonyl-CoA <=> 2-Methylquinolin-4-ol + 3 CO2 + 3 CoA (R12049, EC 2.3.1.-). Catalysed by acyl carrier protein: A7A1_3493.
  Indoleglycerol phosphate <=> Indole. Indoleglycerol phosphate <=> Indole + D-Glyceraldehyde 3-phosphate (R02340, EC 4.2.1.20). Catalysed by tryptophan synthase alpha chain: A7A1_2952; tryptophan synthase beta chain: A7A1_2953.
  L-Methionine <=> S-Adenosyl-L-methionine. Orthophosphate + Diphosphate + S-Adenosyl-L-methionine <=> ATP + L-Methionine + H2O (R00177, EC 2.5.1.6). Catalysed by S-adenosylmethionine synthetase: A7A1_2179.
  Fe-coproporphyrin III <=> Heme. Fe-coproporphyrin III + 2 Hydrogen peroxide <=> Heme + 2 CO2 + 4 H2O (R11522, EC 1.3.98.5). Catalysed by hydrogen peroxide-dependent heme synthase: A7A1_0186.
  L-Arogenate <=> L-Phenylalanine. L-Arogenate <=> L-Phenylalanine + H2O + CO2 (R00691, EC 4.2.1.51). Catalysed by prephenate dehydratase: A7A1_0431.
  trans,trans-Farnesyl diphosphate <=> di-trans,poly-cis-Undecaprenyl diphosphate. trans,trans-Farnesyl diphosphate + 8 Isopentenyl diphosphate <=> di-trans,poly-cis-Undecaprenyl diphosphate + 8 Diphosphate (R06447, EC 2.5.1.31). Catalysed by undecaprenyl diphosphate synthase: A7A1_3431.
  trans,trans-Farnesyl diphosphate <=> all-trans-Heptaprenyl diphosphate. trans,trans-Farnesyl diphosphate + 4 Isopentenyl diphosphate <=> all-trans-Heptaprenyl diphosphate + 4 Diphosphate (R09247, EC 2.5.1.30). Catalysed by heptaprenyl diphosphate synthase component 1: A7A1_2965; heptaprenyl diphosphate synthase component 2: A7A1_2963.
  Acyl-carrier protein + Malonyl-CoA <=> Malonyl-[acyl-carrier protein]. Malonyl-CoA + Acyl-carrier protein <=> CoA + Malonyl-[acyl-carrier protein] (R01626, EC 2.3.1.39). Catalysed by [acyl-carrier-protein] S-malonyltransferase: A7A1_3495.
  Acetyl-CoA <=> Malonyl-CoA. ATP + Acetyl-CoA + HCO3- <=> ADP + Orthophosphate + Malonyl-CoA (R00742, EC 6.4.1.2). Catalysed by acetyl-CoA carboxylase, biotin carboxylase subunit: A7A1_0712, A7A1_3608; acetyl-CoA carboxylase carboxyl transferase subunit alpha: A7A1_0761; acetyl-CoA carboxylase carboxyl transferase subunit beta: A7A1_0760; acetyl-CoA carboxylase biotin carboxyl carrier protein: A7A1_3607.
  Acetaldehyde <=> Acetate. Acetaldehyde + NAD+ + H2O <=> Acetate + NADH + H+ (R00710, EC 1.2.1.3). Catalysed by aldehyde dehydrogenase (NAD+): A7A1_0215, A7A1_1956, A7A1_2044, A7A1_2801.
  Acetate <=> Acetyl-CoA. ATP + Acetate + CoA <=> AMP + Diphosphate + Acetyl-CoA (R00235, EC 6.2.1.1). Catalysed by acetyl-CoA synthetase: A7A1_0724, A7A1_1704.
  Propanoyl-CoA + Acetyl-CoA <=> 2-Methylacetoacetyl-CoA. Propanoyl-CoA + Acetyl-CoA <=> CoA + 2-Methylacetoacetyl-CoA (R00927, EC 2.3.1.16). Catalysed by acetyl-CoA acyltransferase: A7A1_2501.
  Malonyl-CoA <=> Dodecanoyl-[acyl-carrier protein]. Malonyl-CoA + Acetyl-CoA <=> Dodecanoyl-[acyl-carrier protein] (R11671). Catalysed by 3-oxoacyl-[acyl-carrier protein] reductase: A7A1_0738, A7A1_2509, A7A1_3399, A7A1_3494; enoyl-[acyl-carrier protein] reductase I: A7A1_0989; [acyl-carrier-protein] S-malonyltransferase: A7A1_3495.
  L-Aspartate <=> Oxaloacetate. L-Aspartate + 2-Oxoglutarate <=> Oxaloacetate + L-Glutamate (R00355, EC 2.6.1.1). Catalysed by aspartate aminotransferase: A7A1_2926; aspartate aminotransferase: A7A1_3770.
  Oxaloacetate <=> Phosphoenolpyruvate. ATP + Oxaloacetate <=> ADP + Phosphoenolpyruvate + CO2 (R00341, EC 4.1.1.49). Catalysed by phosphoenolpyruvate carboxykinase (ATP): A7A1_2178.
  Glycerone phosphate <=> sn-Glycerol 1-phosphate. sn-Glycerol 1-phosphate + NAD+ <=> Glycerone phosphate + NADH + H+ (R05679, EC 1.1.1.261). Catalysed by glycerol-1-phosphate dehydrogenase [NAD(P)+]: A7A1_3171.
  sn-Glycerol 1-phosphate <=> Heptaprenylglyceryl phosphate. sn-Glycerol 1-phosphate + all-trans-Heptaprenyl diphosphate <=> Heptaprenylglyceryl phosphate + Diphosphate (R12699, EC 2.5.1.-). Catalysed by heptaprenylglyceryl phosphate synthase: A7A1_3125.
  Heptaprenylglycerol <=> Diacetylheptaprenylglycerol. Heptaprenylglycerol + 2 Acetyl-CoA <=> Diacetylheptaprenylglycerol + 2 CoA (R12701, EC 2.3.1.-). Catalysed by heptaprenylglycerol acetyltransferase: A7A1_2717.
  Glycerone phosphate <=> sn-Glycerol 1-phosphate. sn-Glycerol 1-phosphate + NADP+ <=> Glycerone phosphate + NADPH + H+ (R05680, EC 1.1.1.261). Catalysed by glycerol-1-phosphate dehydrogenase [NAD(P)+]: A7A1_3171.
  Pyruvate <=> Phosphoenolpyruvate. ATP + Pyruvate <=> ADP + Phosphoenolpyruvate (R00200, EC 2.7.1.40). Catalysed by pyruvate kinase: A7A1_0763.
  Pyruvate <=> Acetyl-CoA. Pyruvate + CoA + NAD+ <=> Acetyl-CoA + CO2 + NADH + H+ (R00209, EC 1.2.1.104). Catalysed by pyruvate dehydrogenase E1 component subunit alpha: A7A1_0569; pyruvate dehydrogenase E1 component subunit beta: A7A1_0568; dihydrolipoyl dehydrogenase: A7A1_0566, A7A1_0608, A7A1_3637; pyruvate dehydrogenase E2 component (dihydrolipoyllysine-residue acetyltransferase): A7A1_0567, A7A1_0609.
  4-Coumarate <=> 4-Hydroxystyrene. 4-Coumarate <=> 4-Hydroxystyrene + CO2 (R02952, EC 4.1.1.102). Catalysed by flavin prenyltransferase: A7A1_2131.
  L-Tyrosine <=> 3-(4-Hydroxyphenyl)pyruvate. L-Tyrosine + H2O + Oxygen <=> 3-(4-Hydroxyphenyl)pyruvate + Ammonia + Hydrogen peroxide (R00729, EC 1.4.3.2). Catalysed by L-amino-acid oxidase: A7A1_2773.
  L-Tyrosine <=> 3-(4-Hydroxyphenyl)pyruvate. L-Tyrosine + 2-Oxoglutarate <=> 3-(4-Hydroxyphenyl)pyruvate + L-Glutamate (R00734, EC 2.6.1.1, 2.6.1.9). Catalysed by aspartate aminotransferase: A7A1_2926; histidinol-phosphate aminotransferase: A7A1_2951; aspartate aminotransferase: A7A1_3770.
  Dimethylallyl diphosphate <=> tRNA containing 6-isopentenyladenosine. Dimethylallyl diphosphate + tRNA adenine <=> Diphosphate + tRNA containing 6-isopentenyladenosine (R01122, EC 2.5.1.75). Catalysed by tRNA dimethylallyltransferase: A7A1_3346.
  Dimethylallyl diphosphate <=> 1-Hydroxy-2-methyl-2-butenyl 4-diphosphate. Dimethylallyl diphosphate + 2 Oxidized ferredoxin + H2O <=> 1-Hydroxy-2-methyl-2-butenyl 4-diphosphate + 2 Reduced ferredoxin + 2 H+ (R08210, EC 1.17.7.4). Catalysed by 4-hydroxy-3-methylbut-2-en-1-yl diphosphate reductase: A7A1_3233.
  Menaquinone <=> Menaquinol. Menaquinone + H+ + NADH <=> Menaquinol + NAD+ (R02964, EC 1.6.5.2). Catalysed by NAD(P)H dehydrogenase (quinone): A7A1_3824; NAD(P)H dehydrogenase (quinone): A7A1_0840.
  Isochorismate <=> (2S,3S)-2,3-Dihydro-2,3-dihydroxybenzoate. Isochorismate + H2O <=> (2S,3S)-2,3-Dihydro-2,3-dihydroxybenzoate + Pyruvate (R03037, EC 3.3.2.1). Catalysed by bifunctional isochorismate lyase / aryl carrier protein: A7A1_2309.
  (2S,3S)-2,3-Dihydro-2,3-dihydroxybenzoate <=> 2,3-Dihydroxybenzoate. (2S,3S)-2,3-Dihydro-2,3-dihydroxybenzoate + NAD+ <=> 2,3-Dihydroxybenzoate + NADH + H+ (R01505, EC 1.3.1.28). Catalysed by 2,3-dihydro-2,3-dihydroxybenzoate dehydrogenase: A7A1_2312.
  2,3-Dihydroxybenzoate <=> Enterochelin. 6 ATP + 3 2,3-Dihydroxybenzoate + 3 L-Serine <=> Enterochelin + 6 AMP + 6 Diphosphate (R07644, EC 6.3.2.14). Catalysed by bifunctional isochorismate lyase / aryl carrier protein: A7A1_2309; 2,3-dihydroxybenzoate---[aryl-carrier protein] ligase: A7A1_2310.
  Phylloquinol <=> Phylloquinone. Phylloquinone + NADH + H+ <=> Phylloquinol + NAD+ (R03816, EC 1.6.5.2). Catalysed by NAD(P)H dehydrogenase (quinone): A7A1_3824; NAD(P)H dehydrogenase (quinone): A7A1_0840.
  (S)-2-Acetolactate <=> (R)-Acetoin. (S)-2-Acetolactate <=> (R)-Acetoin + CO2 (R02948, EC 4.1.1.5). Catalysed by acetolactate decarboxylase: A7A1_1117.
  L-Valine <=> 3-Methyl-2-oxobutanoic acid. L-Valine + H2O + NAD+ <=> 3-Methyl-2-oxobutanoic acid + Ammonia + NADH + H+ (R01434, EC 1.4.1.9). Catalysed by leucine dehydrogenase: A7A1_3635.
  L-Isoleucine <=> (S)-3-Methyl-2-oxopentanoic acid. L-Isoleucine + NAD+ + H2O <=> (S)-3-Methyl-2-oxopentanoic acid + Ammonia + NADH + H+ (R02196, EC 1.4.1.9). Catalysed by leucine dehydrogenase: A7A1_3635.
  2-Oxoglutarate <=> Succinyl-CoA. 2-Oxoglutarate + CoA + NAD+ <=> Succinyl-CoA + CO2 + NADH + H+ (R08549, EC 1.2.1.105). Catalysed by 2-oxoglutarate dehydrogenase E1 component: A7A1_2807; dihydrolipoyl dehydrogenase: A7A1_0566, A7A1_0608, A7A1_3637; 2-oxoglutarate dehydrogenase E2 component (dihydrolipoamide succinyltransferase): A7A1_2806.
  L-Glutamate <=> 2-Oxoglutarate. 2 L-Glutamate + NADP+ <=> L-Glutamine + 2-Oxoglutarate + NADPH + H+ (R00114, EC 1.4.1.13). Catalysed by glutamate synthase (NADPH) large chain: A7A1_2427; glutamate synthase (NADPH) small chain: A7A1_2426.
  L-Glutamate <=> L-Glutamyl 5-phosphate. ATP + L-Glutamate <=> ADP + L-Glutamyl 5-phosphate (R00239, EC 2.7.2.11). Catalysed by glutamate 5-kinase: A7A1_1456, A7A1_2429.
  L-Glutamate <=> N-Acetyl-L-glutamate. Acetyl-CoA + L-Glutamate <=> CoA + N-Acetyl-L-glutamate (R00259, EC 2.3.1.1). Catalysed by glutamate N-acetyltransferase / amino-acid N-acetyltransferase: A7A1_0936; N-acetylglutamate synthase: A7A1_2776.
  N-Acetyl-L-glutamate <=> N-Acetyl-L-glutamate 5-phosphate. ATP + N-Acetyl-L-glutamate <=> ADP + N-Acetyl-L-glutamate 5-phosphate (R02649, EC 2.7.2.8). Catalysed by acetylglutamate kinase: A7A1_0938.
  Coproporphyrinogen III <=> Coproporphyrin III. Coproporphyrinogen III + 3 Oxygen <=> Coproporphyrin III + 3 Hydrogen peroxide (R04178, EC 1.3.3.15). Catalysed by protoporphyrinogen/coproporphyrinogen III oxidase: A7A1_3720.
  Heme <=> Heme O. Heme + H2O + trans,trans-Farnesyl diphosphate <=> Heme O + Diphosphate (R07411, EC 2.5.1.141). Catalysed by heme o synthase: A7A1_0039, A7A1_0538.
  Heme O <=> Heme A. Heme O + H2O + 2 Acceptor <=> Heme A + 2 Reduced acceptor (R07412, EC 1.17.99.9). Catalysed by heme a synthase: A7A1_0539.
  Heme <=> 5-Oxo-delta-bilirubin. Heme + 5 Reduced acceptor + 4 Oxygen <=> 5-Oxo-delta-bilirubin + Fe2+ + Formaldehyde + 5 Acceptor + 4 H2O (R10468, EC 1.14.99.48). Catalysed by heme oxygenase (staphylobilin-producing): A7A1_1759.
  3-Phospho-D-glycerate <=> 3-Phospho-D-glyceroyl phosphate. ATP + 3-Phospho-D-glycerate <=> ADP + 3-Phospho-D-glyceroyl phosphate (R01512, EC 2.7.2.3). Catalysed by phosphoglycerate kinase: A7A1_2612.
  3-Phospho-D-glycerate <=> 3-Phosphonooxypyruvate. 3-Phospho-D-glycerate + NAD+ <=> 3-Phosphonooxypyruvate + NADH + H+ (R01513, EC 1.1.1.95). Catalysed by D-3-phosphoglycerate dehydrogenase / 2-oxoglutarate reductase: A7A1_2442, A7A1_2996.
  L-Serine <=> Pyruvate. L-Serine <=> Pyruvate + Ammonia (R00220, EC 4.3.1.17, 4.3.1.19). Catalysed by L-serine dehydratase: A7A1_3499, A7A1_3500; threonine dehydratase: A7A1_2863.
  L-Serine <=> O-Phospho-L-serine. O-Phospho-L-serine + H2O <=> L-Serine + Orthophosphate (R00582, EC 3.1.3.3). Catalysed by phosphoserine phosphatase: A7A1_3153.
  O-Phospho-L-serine <=> 3-Phosphonooxypyruvate. O-Phospho-L-serine + 2-Oxoglutarate <=> 3-Phosphonooxypyruvate + L-Glutamate (R04173, EC 2.6.1.52). Catalysed by phosphoserine aminotransferase: A7A1_3726.
  L-Cystathionine <=> L-Cysteine. L-Cystathionine + H2O <=> L-Cysteine + Ammonia + 2-Oxobutanoate (R01001, EC 4.4.1.1). Catalysed by cystathionine gamma-lyase / homocysteine desulfhydrase: A7A1_0367.
  L-Cystathionine <=> L-Homocysteine. L-Cystathionine + H2O <=> L-Homocysteine + Ammonia + Pyruvate (R01286, EC 4.4.1.13). Catalysed by cysteine-S-conjugate beta-lyase: A7A1_3139; cysteine-S-conjugate beta-lyase: A7A1_2256.
  L-Homocysteine <=> L-Methionine. 5-Methyltetrahydrofolate + L-Homocysteine <=> Tetrahydrofolate + L-Methionine (R00946, EC 2.1.1.13). Catalysed by methionine synthase / methylenetetrahydrofolate reductase (NADH): A7A1_0917.
  2-(2'-Methylthio)ethylmalic acid <=> 3-(2'-Methylthio)ethylmalic acid (R08620, EC 4.2.1.170). Catalysed by 3-isopropylmalate/(R)-2-methylmalate dehydratase large subunit: A7A1_0468.
  2-Oxo-5-methylthiopentanoic acid <=> Homomethionine. 2-Oxo-5-methylthiopentanoic acid + L-Amino acid <=> Homomethionine + 2-Oxo acid (R08622, EC 2.6.1.-). Catalysed by branched-chain amino acid aminotransferase: A7A1_2072, A7A1_3243.
  L-Homocysteine <=> L-Methionine. 5-Methyltetrahydropteroyltri-L-glutamate + L-Homocysteine <=> Tetrahydropteroyltri-L-glutamate + L-Methionine (R04405, EC 2.1.1.14). Catalysed by 5-methyltetrahydropteroyltriglutamate--homocysteine methyltransferase: A7A1_1462.
  L-Homocysteine <=> L-Methionine. S-Methyl-L-methionine + L-Homocysteine <=> 2 L-Methionine (R11063, EC 2.1.1.10). Catalysed by homocysteine S-methyltransferase: A7A1_3241.
  D-Glycerate <=> 2-Phospho-D-glycerate. D-Glycerate + ATP <=> 2-Phospho-D-glycerate + ADP (R08572, EC 2.7.1.165). Catalysed by glycerate 2-kinase: A7A1_2400.
  2-Phospho-D-glycerate <=> Phosphoenolpyruvate. 2-Phospho-D-glycerate <=> Phosphoenolpyruvate + H2O (R00658, EC 4.2.1.11). Catalysed by enolase 1/2/3: A7A1_2609.
  2-Phospho-D-glycerate <=> 3-Phospho-D-glycerate (R01518, EC 5.4.2.12). Catalysed by 2,3-bisphosphoglycerate-independent phosphoglycerate mutase: A7A1_2610.
  Ammonia <=> L-Glutamine. L-Glutamine + H2O <=> L-Glutamate + Ammonia (R00256, EC 3.5.1.2, 6.3.5.5). Catalysed by glutaminase: A7A1_0544, A7A1_3239; carbamoyl-phosphate synthase large subunit: A7A1_0473, A7A1_0941; carbamoyl-phosphate synthase small subunit: A7A1_0474, A7A1_0940; phosphoribosylformylglycinamidine synthase subunit PurQ / glutaminase: A7A1_3112.
  L-Proline <=> (S)-1-Pyrroline-5-carboxylate. L-Proline + NAD+ <=> (S)-1-Pyrroline-5-carboxylate + NADH + H+ (R01248, EC 1.5.1.2). Catalysed by pyrroline-5-carboxylate reductase: A7A1_1435, A7A1_2430, A7A1_3664.
  L-Proline <=> (S)-1-Pyrroline-5-carboxylate. L-Proline + NADP+ <=> (S)-1-Pyrroline-5-carboxylate + NADPH + H+ (R01251, EC 1.5.1.2). Catalysed by pyrroline-5-carboxylate reductase: A7A1_1435, A7A1_2430, A7A1_3664.
  L-Proline <=> (S)-1-Pyrroline-5-carboxylate. L-Proline + Quinone <=> (S)-1-Pyrroline-5-carboxylate + Hydroquinone (R01253, EC 1.5.5.2). Catalysed by proline dehydrogenase: A7A1_1878, A7A1_2503.
  ATP + Glycerol <=> ADP + sn-Glycerol 3-phosphate (R00847, EC 2.7.1.30). Catalysed by glycerol kinase: A7A1_3798.
  Links D-Glyceraldehyde and D-Glycerate. D-Glyceraldehyde + NAD+ + H2O <=> D-Glycerate + NADH + H+ (R01752, EC 1.2.1.3). Catalysed by aldehyde dehydrogenase (NAD+): A7A1_0215, A7A1_1956, A7A1_2044, A7A1_2801.
  Links Triacylglycerol and 1,2-Diacyl-sn-glycerol. Triacylglycerol + H2O <=> 1,2-Diacyl-sn-glycerol + Fatty acid (R02250, EC 3.1.1.3). Catalysed by triacylglycerol lipase: A7A1_0587, A7A1_1928.
  CDP-diacylglycerol <=> Phosphatidylserine. CDP-diacylglycerol + L-Serine <=> CMP + Phosphatidylserine (R01800, EC 2.7.8.8). Catalysed by CDP-diacylglycerol---serine O-phosphatidyltransferase: A7A1_3254.
  Phosphatidylserine <=> Phosphatidylethanolamine. Phosphatidylserine <=> Phosphatidylethanolamine + CO2 (R02055, EC 4.1.1.65). Catalysed by phosphatidylserine decarboxylase: A7A1_3252.
  Phosphatidate <=> CDP-diacylglycerol. CTP + Phosphatidate <=> Diphosphate + CDP-diacylglycerol (R01799, EC 2.7.7.41). Catalysed by phosphatidate cytidylyltransferase: A7A1_3430.
  Phosphatidate <=> 1-Acyl-sn-glycerol 3-phosphate. Phosphatidate + CoA <=> 1-Acyl-sn-glycerol 3-phosphate + Acyl-CoA (R02241, EC 2.3.1.51). Catalysed by 1-acyl-sn-glycerol-3-phosphate acyltransferase: A7A1_3773.
